One subsystem of AGORA2 Campylobacter upsaliensis JV21, a genome-scale metabolic model of Campylobacter upsaliensis JV21, version 2.01: 31 reactions and 16 genes.

1. 3-deoxy-D-manno-octulosonic-acid 8-phosphate synthease, reversible, EC 2.5.1.55
   D-Arabinose 5-phosphate + H2O + Phosphoenolpyruvate <=> 3-Deoxy-D-manno-octulosonate 8-phosphate + phosphate  (cytosol)
   Genes: 888826.3.peg.1388

2. 3-deoxy-manno-octulosonate-8-phosphatase, EC 3.1.3.45
   H2O + 3-Deoxy-D-manno-octulosonate 8-phosphate => 3-Deoxy-D-manno-2-octulosonate + phosphate  (cytosol)
   Genes: 888826.3.peg.442

3. 3-deoxy-manno-octulosonate cytidylyltransferase, EC 2.7.7.38
   CTP + 3-Deoxy-D-manno-2-octulosonate => CMP-3-deoxy-D-manno-octulosonate + Diphosphate  (cytosol)
   Genes: 888826.3.peg.1137 or 888826.3.peg.98

4. 3-deoxy-D-manno-octulosonic acid transferase, EC 2.4.99.13
   CMP-3-deoxy-D-manno-octulosonate + KDO-lipid IV(A) <=> CMP + H+ + KDO(2)-lipid IV(A)  (cytosol)
   Genes: 888826.3.peg.555

5. Endotoxin Synthesis (lauroyl transferase), EC 2.3.1.-
   Dodecanoyl-ACP (n-C12:0ACP) + KDO(2)-lipid IV(A) => acyl carrier protein + KDO(2)-lipid IV(A) with laurate  (cytosol)
   Genes: 888826.3.peg.753

6. Endotoxin Synthesis (myristoyl transferase), EC 2.3.1.-
   KDO(2)-lipid IV(A) with laurate + Myristoyl-ACP (n-C14:0ACP) => acyl carrier protein + KDO(2)-lipid (A)  (cytosol)

7. heptosyltransferase I (LPS core synthesis), EC 2.4.1.-
   ADP-L-glycero-D-manno-heptose + KDO(2)-lipid (A) => ADP + H+ + heptosyl-kdo2-lipidA  (cytosol)
   Genes: 888826.3.peg.752

8. heptosyltransferase II (LPS core synthesis), EC 2.4.1.-
   ADP-L-glycero-D-manno-heptose + heptosyl-kdo2-lipidA => ADP + H+ + heptosyl-heptosyl-kdo2-lipidA  (cytosol)
   Genes: 888826.3.peg.780

9. LPS heptose kinase I (LPS core synthesis), EC 2.7.1.166
   ATP + heptosyl-heptosyl-kdo2-lipidA => ADP + H+ + phospho-heptosyl-heptosyl-kdo2-lipidA  (cytosol)

10. heptosyltransferase III (LPS core synthesis), EC 2.4.1.-
   ADP-L-glycero-D-manno-heptose + phospho-heptosyl-heptosyl-kdo2-lipidA => ADP + H+ + heptosyl-phospho-heptosyl-heptosyl-kdo2-lipidA  (cytosol)

11. LPS heptose kinase II (LPS core synthesis), EC 2.7.1.167
   ATP + heptosyl-phospho-heptosyl-heptosyl-kdo2-lipidA => ADP + H+ + phospho-heptosyl-phospho-heptosyl-heptosyl-kdo2-lipidA  (cytosol)

12. 3-deoxy-D-manno-octulosonic acid transferase III (LPS core biosynthesis), EC 2.4.99.12
   CMP-3-deoxy-D-manno-octulosonate + phospho-heptosyl-phospho-heptosyl-heptosyl-kdo2-lipidA => CMP + H+ + kdo-phospho-heptosyl-phospho-heptosyl-heptosyl-kdo2-lipidA  (cytosol)

13. rhamnosyltransferase I (LPS core biosynthesis), EC 2.4.1.-
   dTDP-L-rhamnose + kdo-phospho-heptosyl-phospho-heptosyl-heptosyl-kdo2-lipidA => dTDP + H+ + inner core oligosaccharide lipid A (E coli)  (cytosol)

14. glucosyltransferase I (LPS core synthesis), EC 2.4.1.-
   inner core oligosaccharide lipid A (E coli) + UDPglucose => glucosyl-inner core oligosaccharide lipid A + H+ + UDP  (cytosol)

15. galactosyltransferase I (LPS core synthesis), EC 2.4.1.-
   glucosyl-inner core oligosaccharide lipid A + UDPglucose => galactosyl-glucosyl-inner core oligosaccharide lipid A + H+ + UDP  (cytosol)

16. glucosyltransferase II (LPS core synthesis), EC 2.4.1.-
   galactosyl-glucosyl-inner core oligosaccharide lipid A + UDPglucose => glucosyl-galactosyl-glucosyl-inner core oligosaccharide lipid A + H+ + UDP  (cytosol)

17. glucosyltransferase III (LPS core synthesis), EC 2.4.1.-
   glucosyl-galactosyl-glucosyl-inner core oligosaccharide lipid A + UDPglucose => glucosyl-glucosyl-galactosyl-glucosyl-inner core oligosaccharide lipid A + H+ + UDP  (cytosol)

18. heptosyltransferase IV (LPS core synthesis), EC 2.4.1.56
   ADP-L-glycero-D-manno-heptose + glucosyl-glucosyl-galactosyl-glucosyl-inner core oligosaccharide lipid A => ADP + core oligosaccharide lipid A + H+  (cytosol)

19. 3-deoxy-D-manno-octulosonic acid transferase, EC 2.4.99.12
   CMP-3-deoxy-D-manno-octulosonate + 2,3,23-Tetrakis(beta-hydroxymyristoyl)-D-glucosaminyl-1,6-beta-D-glucosamine 1,4-bisphosphate => CMP + H+ + KDO-lipid IV(A)  (cytosol)
   Genes: 888826.3.peg.555

20. 3-Deoxy-D-manno-octulosonate synthase, EC 4.1.2.23
   D-Arabinose + Pyruvate => 3-Deoxy-D-manno-2-octulosonate  (cytosol)

21. sedoheptulose 7-phosphate isomerase (reversible), EC 5.3.1.-
   Sedoheptulose 7-phosphate <=> D-Glycero-D-manno-heptose 7-phosphate  (cytosol)
   Genes: 888826.3.peg.1033

22. D-glycero-D-manno-heptose 7-phosphate kinase, EC 2.7.1.167, 2.7.7.70
   ATP + D-Glycero-D-manno-heptose 7-phosphate => ADP + D-Glycero-D-manno-heptose 1,7-bisphosphate + H+  (cytosol)
   Genes: 888826.3.peg.679

23. D-glycero-D-manno-heptose 1,7-bisphosphate phosphatase, EC 3.1.3.82, 3.1.3.83
   D-Glycero-D-manno-heptose 1,7-bisphosphate + H2O => D-Glycero-D-manno-heptose 1-phosphate + phosphate  (cytosol)
   Genes: 888826.3.peg.677

24. D-glycero-D-manno-hepose 1-phosphate adenyltransferase, EC 2.7.1.167, 2.7.7.70
   ATP + D-Glycero-D-manno-heptose 1-phosphate + H+ => ADP-D-glycero-D-manno-heptose + Diphosphate  (cytosol)
   Genes: 888826.3.peg.679

25. ADP-D-glycero-D-manno-heptose epimerase, EC 5.1.3.20
   ADP-D-glycero-D-manno-heptose => ADP-L-glycero-D-manno-heptose  (cytosol)
   Genes: 888826.3.peg.678

26. dTDP-4-dehydrorhamnose reductase, reversible, EC 1.1.1.133
   dTDP-4-dehydro-6-deoxy-L-mannose(2-) + H+ + NADPH <=> dTDP-L-rhamnose + NADP+  (cytosol)

27. UDP-3-O-acetylglucosamine deacetylase, EC 3.5.1.108
   H2O + UDP-3-O-(3-hydroxytetradecanoyl)-N-acetylglucosamine => Acetate + UDP-3-O-(3-hydroxytetradecanoyl)-D-glucosamine  (cytosol)
   Genes: 888826.3.peg.999

28. UDP-3-O-(3-hydroxymyristoyl)glucosamine acyltransferase, EC 2.3.1.191
   (R)-3-Hydroxytetradecanoyl-[acyl-carrier protein] + UDP-3-O-(3-hydroxytetradecanoyl)-D-glucosamine => acyl carrier protein + H+ + UDP-2,3-bis(3-hydroxytetradecanoyl)glucosamine  (cytosol)
   Genes: 888826.3.peg.681

29. Lipid A disaccaride synthase, EC 2.4.1.182
   2,3-Bis(3-hydroxytetradecanoyl)-beta-D-glucosaminyl 1-phosphate + UDP-2,3-bis(3-hydroxytetradecanoyl)glucosamine => H+ + Lipid A Disaccharide + UDP  (cytosol)
   Genes: 888826.3.peg.132

30. Tetraacyldisaccharide 4kinase, EC 2.7.1.130
   ATP + Lipid A Disaccharide => ADP + H+ + 2,3,23-Tetrakis(beta-hydroxymyristoyl)-D-glucosaminyl-1,6-beta-D-glucosamine 1,4-bisphosphate  (cytosol)
   Genes: 888826.3.peg.100

31. UDP-sugar hydrolase, EC 3.6.1.45
   H2O + UDP-2,3-bis(3-hydroxytetradecanoyl)glucosamine => 2 H+ + 2,3-Bis(3-hydroxytetradecanoyl)-beta-D-glucosaminyl 1-phosphate + UMP  (cytosol)

Subsystem: Lipopolysaccharide biosynthesis